AGORA2 Yersinia pseudotuberculosis B 7195: Aminobenzoate degradation
Organism: Yersinia pseudotuberculosis B 7195
8 reactions and 9 genes.

1. 4-Aminobenzoate carboxy-lyase (4ABCL)
   4-Aminobenzoate + H+ ⇌ Aniline + CO2  (cytosol)
   Genes: QZ51_RS14275

2. 2-Aminobenzoate carboxy-lyase (ABCL)
   anthranilate + H+ ⇌ Aniline + CO2  (cytosol)
   Genes: QZ51_RS14275

3. 4 hydroxybenzoate carboxy lyase phenol forming (4HBZCL)
   4-hydroxybenzoate + H+ ⇌ CO2 + Phenol  (cytosol)
   Genes: QZ51_RS17035
   MetaNetX MNXR7063

4. 4-Nitrophenyl phosphate phosphohydrolase (4NTPPH2), EC 3.1.3.1, 3.1.3.2, 3.1.3.41
   4-nitrophenyl phosphate(2-) + H2O → H+ + phosphate + 4-Hydroxynitrobenzene, p-Nitrophenol  (cytosol)
   Genes: (phoA [WP_002211024.1] or QZ51_RS17065 or WP_002215467.1) or yidA [WP_011193349.1]
   MetaNetX MNXR6332

5. ATP:anthranilate N-adenylyltransferase (AAT)
   anthranilate + ATP ⇌ N-Adenylylanthranilate + Diphosphate  (cytosol)
   Genes: QZ51_RS05690

6. 4-aminobenzoate,NADPH:oxygen oxidoreductase (1-hydroxylating, decarboxylating) (ABZOOR)
   4-Aminobenzoate + 2 H+ + NADPH + O2 → 4-Aminophenol + CO2 + H2O + NADP+  (cytosol)
   Genes: QZ51_RS10925

7. 4-aminobenzoate,NADH:oxygen oxidoreductase (1-hydroxylating, decarboxylating) (ABZOR)
   4-Aminobenzoate + 2 H+ + NADH + O2 → 4-Aminophenol + CO2 + H2O + NAD+  (cytosol)
   Genes: QZ51_RS10925

8. Acylamide aminohydrolase (BZAMAH), EC 3.5.1.4
   Benzamide + H2O → benzoate + Ammonium  (cytosol)
   Genes: QZ51_RS19705
   MetaNetX MNXR93869

Genes: QZ51_RS14275, QZ51_RS17035, phoA, QZ51_RS17065, WP_002215467.1, yidA, QZ51_RS05690, QZ51_RS10925, QZ51_RS19705